One subsystem of Path2Models BMID000000141946, a genome-scale metabolic model of Spirochaeta caldaria (strain ATCC 51460 / DSM 7334 / H1): 3 reactions and 1 gene.
The model assigns no subsystems; reactions are grouped by the KEGG pathway of their KEGG reaction, so a group may be only a fragment of its pathway. Arrows are two-way because the pipeline did not curate directions.

- D-argininium(1+) + a 2-oxocarboxylate ⇌ 5-guanidino-2-oxopentanoate + a D-amino acid in the intracellular. D-Arginine:2-oxoglutarate aminotransferase (EC 2.6.1.21), encoded by Spica_1209.
- D-ornithinium(1+) + a 2-oxocarboxylate ⇌ 5-amino-2-oxopentanoic acid zwitterion + a D-amino acid in the intracellular. D-Ornithine:2-oxoglutarate aminotransferase (EC 2.6.1.21), encoded by Spica_1209.
- NH4(+) + 5-amino-2-oxopentanoic acid zwitterion + hydrogen peroxide ⇌ D-ornithinium(1+) + H2O + dioxygen in the intracellular. D-Ornithine:oxygen oxidoreductase (deaminating) (EC 1.4.3.3), encoded by Spica_1209.

Subsystem: D-Arginine and D-ornithine metabolism